One subsystem of 59505.5 (emmamglass/ProbioticsAndWomensHealth), a genome-scale metabolic model of Actinotignum schaalii: 13 reactions and 9 genes.
The model file names no subsystems; reactions are grouped by the subsystem or pathway that their identifiers have in BiGG, VMH, KEGG or MetaCyc, so a group may be only a fragment of its pathway.
The model names genes by KEGG entries, such as mtho:MOTHE_c13140. These are probably homologs, not this organism's own genes.

reaction | equation | compartment | EC | gene rule | PMID
(E)-4-hydroxy-3-methylbut-2-en-1-yl diphosphate reductase | 1-Hydroxy-2-methyl-2-butenyl 4-diphosphate + NADH + H+ → H2O + NAD + DMAPP | cytosol | 1.17.1.2 | mtho:MOTHE_c13140 | -
Isopentenylpyrophosphate Isomerase | Isopentenyldiphosphate ⇌ DMAPP | cytosol | 5.3.3.2 | asg:FB03_00090 | -
(2E,6E)-farnesyl diphosphate synthetase | Isopentenyldiphosphate + DMAPP → PPi + H+ + Geranyldiphosphate | cytosol | 2.5.1.1 | actt:DDD63_06870 | -
Z-farnesyl diphosphate synthase | Geranyldiphosphate + Isopentenyldiphosphate → (2Z,6E)-Farnesyl diphosphate + PPi + H+ | cytosol | 2.5.1.68 | asg:FB03_04485 | -
(2E,6E)-farnesyl diphosphate synthase | Isopentenyldiphosphate + Geranyldiphosphate → PPi + H+ + Farnesyldiphosphate | cytosol | 2.5.1.10 | actt:DDD63_06870 | -
Heppp Synthase | Farnesyldiphosphate + 4 Isopentenyldiphosphate → all-trans-Heptaprenyl diphosphate + 4 PPi + 4 H+ | cytosol | 2.5.1.30 | asg:FB03_08190 | -
Trans,Trans-Farnesyl-Diphosphate:Isopentenyl-Diphosphate Farnesyltranstransferase | Isopentenyldiphosphate + Farnesyldiphosphate → Geranylgeranyl diphosphate + PPi + H+ | cytosol | 2.5.1.29 | actt:DDD63_06870 | -
(E)-4-hydroxy-3-methylbut-2-en-1-yl diphosphate reductase | NADPH + H+ + 1-Hydroxy-2-methyl-2-butenyl 4-diphosphate → H2O + NADP + Isopentenyldiphosphate | cytosol | 1.17.1.2 | mtho:MOTHE_c13140 | -
Di-Trans,Poly-Cis-Decaprenyl-Diphosphate:Isopentenyl-Diphosphate | trans,trans,cis-Geranylgeranyl diphosphate + 7 Isopentenyldiphosphate → 7 PPi + 7 H+ + Bactoprenyl diphosphate | cytosol | 2.5.1.31 | asg:FB03_02560 | -
(R)-Mevalonate:NADP+ oxidoreductase (CoA acylating) | Mevalonic acid + 2 NADP + CoA ⇌ HMG-CoA + 2 NADPH + 2 H+ | cytosol | 1.1.1.34 | flh:EJ997_11980 | -
ATP:(R)-mevalonate 5-phosphotransferase | ATP + Mevalonic acid ⇌ 5-phosphomevalonate + ADP + H+ | cytosol | 2.7.1.36 | - | -
Atp:(R)-5-Phosphomevalonate Phosphotransferase | 5-phosphomevalonate + ATP + H+ ⇌ 5-diphosphomevalonate + ADP | cytosol | 2.7.4.2 | asg:FB03_00085 | -
Atp:(R)-5-Diphosphomevalonate Carboxy-Lyase (Adding Atp; Isopentenyl-Diphosphate-Forming) | 5-diphosphomevalonate + ATP → Isopentenyldiphosphate + ADP + Phosphate + CO2 | cytosol | 4.1.1.33 | asg:FB03_00080 | -

Genes: asg:FB03_00085, asg:FB03_00090, asg:FB03_04485, asg:FB03_08190, mtho:MOTHE_c13140, asg:FB03_00080, actt:DDD63_06870, flh:EJ997_11980, asg:FB03_02560

Subsystem: Terpenoid backbone biosynthesis